Ralstonia solanacearum GMI1000 (ModelSEED/ProjectNotebooks): Biotin metabolism
Organism: Ralstonia pseudosolanacearum GMI1000
4 reactions and 5 genes.
The model file names no subsystems; reactions are grouped by the subsystem or pathway that their identifiers have in BiGG, VMH, KEGG or MetaCyc, so a group may be only a fragment of its pathway.

- Biotinyl-5-AMP + PPi -> H+ + BIOT + ATP in the cytosol. Biotin:CoA ligase (AMP-forming) (EC 6.2.1.11, 6.3.4.10, 6.3.4.11), encoded by peg_312.
- H+ + L-Alanine + Pimeloyl-CoA -> CoA + 8-Amino-7-oxononanoate + CO2 in the cytosol. 6-Carboxyhexanoyl-CoA:L-alanine C-carboxyhexanoyltransferase (EC 2.3.1.47), encoded by peg_4401 or peg_1478.
- 8-Amino-7-oxononanoate + S-Adenosyl-L-methionine <-> 7-8-Diaminononanoate + S-Adenosyl-4-methylthio-2-oxobutanoate in the cytosol. S-Adenosyl-L-methionine:8-amino-7-oxononanoate aminotransferase (EC 2.6.1.62), encoded by peg_1477.
- CO2 + 7-8-Diaminononanoate + ATP -> ADP + Dethiobiotin + Phosphate + 3 H+ in the cytosol. 7,8-Diaminononanoate:carbon-dioxide cyclo-ligase (EC 6.3.3.3), encoded by peg_1479.

Genes: peg_312, peg_1477, peg_4401, peg_1478, peg_1479